Organism: Homo sapiens
Category: Metabolic

## Reactions and transport
1. NADH + Dihydroxyacetone phosphate + Hydrogen Ion => NAD + Glycerol 3-phosphate; catalyst: Glycerol-3-phosphate dehydrogenase [NAD(+)], cytoplasmic (GPD1)
2. Octanoyl-CoA + Glycerol 3-phosphate => Coenzyme A + LPA(8:0/0:0); catalyst: Glycerol-3-phosphate acyltransferase 1, mitochondrial (GPAM)
3. LPA(8:0/0:0) + Palmityl-CoA => Coenzyme A + PA(8:0/16:0); catalyst: 1-acyl-sn-glycerol-3-phosphate acyltransferase alpha (AGPAT1)
4. Water + PA(8:0/16:0) => DG(8:0/16:0/0:0) + Phosphate; catalyst: Phosphatidate phosphatase LPIN1 (LPIN1)
5. Anteisotridecanoyl-CoA + DG(8:0/16:0/0:0) => Coenzyme A + TG(8:0/16:0/a-13:0); catalyst: Diacylglycerol O-acyltransferase 1 (DGAT1)

## Linked pathways
Glycolysis via Dihydroxyacetone phosphate

## Proteins
Glycerol-3-phosphate acyltransferase 1, mitochondrial (GPAM, Q9HCL2); Glycerol-3-phosphate dehydrogenase [NAD(+)], cytoplasmic (GPD1, P21695); 1-acyl-sn-glycerol-3-phosphate acyltransferase alpha (AGPAT1, Q99943); Diacylglycerol O-acyltransferase 1 (DGAT1, O75907); Phosphatidate phosphatase LPIN1 (LPIN1, Q14693)

## Metabolites
Anteisotridecanoyl-CoA; Coenzyme A; DG(8:0/16:0/0:0); Dihydroxyacetone phosphate; Glycerol 3-phosphate; Hydrogen Ion; LPA(8:0/0:0); NAD; NADH; Octanoyl-CoA; PA(8:0/16:0); Palmityl-CoA; Phosphate; TG(8:0/16:0/a-13:0); Water

## Summary
A triglyceride (TG, triacylglycerol, TAG, or triacylglyceride) is an ester derived from glycerol and three fatty acids. Triglycerides are the main constituents of body fat in humans and other animals, as well as vegetable fat. They are also present in the blood to enable the bidirectional transference of adipose fat and blood glucose from the liver, and are a major component of human skin oils. (Wikipedia) De novo biosynthesis of triglycerides is also known as the phosphatidic acid pathway, and it is mainly associated with the liver and adipose tissue. All membrane-localized enzymes are coloured dark green in the image. First, dihydroxyacetone phosphate (or glycerone phosphate) from glycolysis is used by the cytosolic enzyme glycerol-3-phosphate dehydrogenase [NAD(+)] to synthesize sn-glycerol 3-phosphate. Second, the mitochondrial outer membrane enzyme glycerol-3-phosphate acyltransferase esterifies an acyl-group to the sn-1 position of sn-glycerol 3-phosphate to form 1-acyl-sn-glycerol 3-phosphate (lysophosphatidic acid or LPA). The next three steps are localized to the endoplasmic reticulum membrane. The enzyme 1-acyl-sn-glycerol-3-phosphate acyltransferase converts LPA into phosphatidic acid (1,2-diacyl-sn-glycerol 3-phosphate) by esterifying an acyl-group to the sn-2 position of the glycerol backbone. Next, magnesium-dependent phosphatidate phosphatase catalyzes the conversion of phosphatidic acid into diacylglycerol. Last, the enzyme diacylglycerol O-acyltransferase synthesizes triacylglycerol from diacylglycerol and a fatty acyl-CoA.

## References
PMID 18238778, PMID 21873652, PMID 16214399, PMID 8944226, PMID 24549054, PMID 7772607, PMID 14702039, PMID 17974005

Pathway: De Novo Triacylglycerol Biosynthesis TG(8:0/16:0/a-13:0) (SMP0037236, PW038139)